One subsystem of Automatic model generated with PRIAM (SantosRAC/UNICAMP_RACSMaster), a genome-scale metabolic model of an organism or community that the file does not name: 3 reactions and 5 genes.
The model file names no subsystems; reactions are grouped by the subsystem or pathway that their identifiers have in BiGG, VMH, KEGG or MetaCyc, so a group may be only a fragment of its pathway.

1. RXN66-476
   Long-chain aldehyde + NAD+ + H2O ⇌ Higher fatty acid + NADH + 2 H+  (UNK_COMP)
   Genes: evm_model_KI545861_1_41 or evm_model_KI545895_1_186 or evm_model_KI545894_1_251

2. straight chain fatty acyl-CoA ligase
   Higher fatty acid + ATP + CoA → Odd-Saturated-Fatty-Acyl-CoA + AMP + Diphosphate  (UNK_COMP)
   Genes: evm_model_KI545851_1_18 or evm_model_KI545851_1_301

3. straight chain (R)-2-hydroxy fatty acyl-CoA ligase
   2R-HYDROXY-FATTY-ACIDS + ATP + CoA → R2-2OH-Straight-Chain-234-Sat-FA-CoA + AMP + Diphosphate  (UNK_COMP)
   Genes: evm_model_KI545851_1_18 or evm_model_KI545851_1_301

Genes: evm_model_KI545851_1_18, evm_model_KI545851_1_301, evm_model_KI545861_1_41, evm_model_KI545895_1_186, evm_model_KI545894_1_251

Subsystem: fatty acid alpha-oxidation III